Organism: Pseudomonas aeruginosa PAO1
Source: PAMDB

## Proteins
Glycerol-3-phosphate acyltransferase (plsB, PA3673)

## Metabolites
Coenzyme A; Dihydroxyacetone phosphate; L-Serine; NADP; NADPH; Pyrophosphate; Hydrogen Ion; PE(15:0/18:1(9Z)); Cytidine triphosphate; Cytidine monophosphate; Glycerol 3-phosphate; Stearoyl-CoA; Ethanolamine

Pathway: phospholipid biosynthesis CL(15:0cyclo/18:1(9Z)/19:0cycv8c/19:0cycv8c)